Path2Models BMID000000142233: Aminobenzoate degradation
Organism: Escherichia coli O150:H5 (strain SE15)
5 reactions and 11 genes.
The model assigns no subsystems; reactions are grouped by the KEGG pathway of their KEGG reaction, so a group may be only a fragment of its pathway. Arrows are two-way because the pipeline did not curate directions.

- H2O + crotonoyl-CoA(4-) ⇌ (S)-3-hydroxybutanoyl-CoA(4-) in the intracellular. (S)-3-Hydroxybutanoyl-CoA hydro-lyase (EC 4.2.1.-, 4.2.1.116, 4.2.1.17, 4.2.1.55), encoded by ECSF_2217 or ECSF_3703 or MetaCyc_GIA0_4006_MONOMER.
- H2O + 4-nitrophenyl phosphate ⇌ H(+) + 4-nitrophenolate + phosphate in the intracellular. 4-Nitrophenyl phosphate phosphohydrolase (EC 3.1.3.1, 3.1.3.2, 3.1.3.41), encoded by ECSF_0344 or ECSF_0894 or ECSF_3925.
- H2O + Benzoyl phosphate ⇌ 2 H(+) + benzoate + phosphate in the intracellular. Benzoyl phosphate phosphohydrolase (EC 3.6.1.7), encoded by ECSF_0882.
- diphosphate(3-) + AMP + benzoyl-CoA ⇌ CoA + benzoate + ATP in the intracellular. benzoate:CoA ligase (AMP-forming) (EC 6.2.1.25), no gene assigned.
- acetate + 3-hydroxy-5- oxohexanoyl-CoA ⇌ acetyl-CoA(4-) + 3-hydroxy-5-oxohexanoate in the intracellular. 3-hydroxy-5-oxohexanoyl-CoA:acetate CoA-transferase (EC 2.8.3.-, 2.8.3.8), encoded by ECSF_2103 or ECSF_2104 or MetaCyc_GIA0_2142_MONOMER or MetaCyc_GIA0_2143_MONOMER.

Genes: ECSF_2217, ECSF_3703, MetaCyc_GIA0_4006_MONOMER, ECSF_0344, ECSF_0894, ECSF_3925, ECSF_0882, ECSF_2103, ECSF_2104, MetaCyc_GIA0_2142_MONOMER, MetaCyc_GIA0_2143_MONOMER